Path2Models BMID000000140737: Xylene degradation
Organism: Prosthecochloris vibrioformis (strain DSM 265)
1 reaction and 1 gene.
The model assigns no subsystems; reactions are grouped by the KEGG pathway of their KEGG reaction, so a group may be only a fragment of its pathway. Arrows are two-way because the pipeline did not curate directions.

reaction | equation | compartment | EC | gene rule | PMID
MNXR353_i: acetaldehyde:NAD+ oxidoreductase (CoA-acetylating) | H(+) + NADH(2-) + acetyl-CoA(4-) <=> CoA + acetaldehyde + NAD(+) | intracellular | 1.2.1.10 | MetaCyc_GHNQ_422_MONOMER | -